Arachidonic acid metabolism in Geodermatophilus obscurus (strain ATCC 25078 / DSM 43160 / JCM 3152 / G-20)
Subsystem of Path2Models BMID000000141838, a genome-scale metabolic model of Geodermatophilus obscurus (strain ATCC 25078 / DSM 43160 / JCM 3152 / G-20). It holds 6 reactions and 7 genes.
The model assigns no subsystems; reactions are grouped by the KEGG pathway of their KEGG reaction, so a group may be only a fragment of its pathway. Arrows are two-way because the pipeline did not curate directions.

1. Glutathione: 15-HPETE oxidoreductase, EC 1.11.1.9
   15(S)-HPETE(1-) + 2 glutathione <=> glutathione disulfide(2-) + H2O + 15(S)-HETE(1-)  (intracellular)
   Genes: Gobs_4894
   KEGG R07035

2. Glutathione: 5-HPETE oxidoreductase, EC 1.11.1.9
   2 glutathione + 5(S)-HPTE <=> glutathione disulfide(2-) + H2O + 5-hydroxy-6E,8Z,11Z,14Z-icosatetraenoate  (intracellular)
   Genes: Gobs_4894
   KEGG R07034

3. reduced acceptor:prostaglandin G2 oxidoreductase, EC 1.14.99.1
   H2O + prostaglandin H2(1-) + an oxidized electron acceptor <=> AH2 + PGG2  (intracellular)
   Genes: Gobs_1219
   KEGG R00073

4. Arachidonate:oxygen oxidoreductase, EC 1.14.99.1, 5.3.99.2
   arachidonate + 2 dioxygen <=> PGG2  (intracellular)
   Genes: Gobs_1219
   KEGG R01590

5. (5-Glutamyl)-peptide:amino-acid 5-glutamyltransferase, EC 2.3.2.2
   H(+) + an L-amino acid + leukotriene C4 <=> 5-L-glutamyl amino acid + leukotriene D4  (intracellular)
   Genes: Gobs_1089 or Gobs_2332 or MetaCyc_GI00_1107_MONOMER or MetaCyc_GI00_2360_MONOMER
   KEGG R03867

6. R05055, EC 2.3.2.-, 2.3.2.2, 3.4.13.19, 3.4.14.6
   H2O + leukotriene D4 <=> leukotriene E4(1-) + glycine  (intracellular)
   Genes: MetaCyc_GI00_2475_MONOMER
   KEGG R05055